# De Novo Triacylglycerol Biosynthesis TG(15:0/20:1(11Z)/22:1(13Z)) (SMP0089006, PW090025)

Organism: Rattus norvegicus
Category: Metabolic

## Summary
A triglyceride (TG, triacylglycerol, TAG, or triacylglyceride) is an ester derived from glycerol and three fatty acids. Triglycerides are the main constituents of body fat in humans and other animals, as well as vegetable fat. They are also present in the blood to enable the bidirectional transference of adipose fat and blood glucose from the liver, and are a major component of human skin oils (Wikipedia). De novo biosynthesis of triglycerides is also known as the phosphatidic acid pathway, and it is mainly associated with the liver and adipose tissue. All membrane-localized enzymes are coloured dark green in the image. First, dihydroxyacetone phosphate (or glycerone phosphate) from glycolysis is used by the cytosolic enzyme glycerol-3-phosphate dehydrogenase [NAD(+)] to synthesize sn-glycerol 3-phosphate. Second, the mitochondrial outer membrane enzyme glycerol-3-phosphate acyltransferase esterifies an acyl-group to the sn-1 position of sn-glycerol 3-phosphate to form 1-acyl-sn-glycerol 3-phosphate (lysophosphatidic acid or LPA). The next three steps are localized to the endoplasmic reticulum membrane. The enzyme 1-acyl-sn-glycerol-3-phosphate acyltransferase converts LPA into phosphatidic acid (1,2-diacyl-sn-glycerol 3-phosphate) by esterifying an acyl-group to the sn-2 position of the glycerol backbone. Next, magnesium-dependent phosphatidate phosphatase catalyzes the conversion of phosphatidic acid into diacylglycerol. Last, the enzyme diacylglycerol O-acyltransferase synthesizes triacylglycerol from diacylglycerol and a fatty acyl-CoA.

## Proteins
Glycerol-3-phosphate dehydrogenase [NAD(+)] (Gpd1l, D3ZAP9); Glycerol-3-phosphate acyltransferase 2, mitochondrial (Gpat2, D3ZI76); 1-acylglycerol-3-phosphate O-acyltransferase 1; Lipin 2; Diacylglycerol O-acyltransferase 1 (Dgat1, Q9ERM3)

## Metabolites
Coenzyme A; DG(15:0/20:1(11Z)/0:0); Dihydroxyacetone phosphate; Erucoyl-CoA; Glycerol 3-phosphate; Gondoyl-CoA; Hydrogen Ion; LPA(15:0/0:0); NAD; NADH; PA(15:0/20:1(11Z)); Pentadecanoyl-CoA; Phosphate; TG(15:0/20:1(11Z)/22:1(13Z)); Water

## Reactions
1. NADH + Dihydroxyacetone phosphate + Hydrogen Ion => NAD + Glycerol 3-phosphate; catalyst: Glycerol-3-phosphate dehydrogenase [NAD(+)], cytoplasmic (Gpd1l)
2. Pentadecanoyl-CoA + Glycerol 3-phosphate => Coenzyme A + LPA(15:0/0:0); catalyst: Glycerol-3-phosphate acyltransferase 2, mitochondrial (Gpat2)
3. Transport: LPA(15:0/0:0) [Mitochondrial Outer Membrane] => LPA(15:0/0:0) [Endoplasmic Reticulum Membrane]
4. Gondoyl-CoA + LPA(15:0/0:0) => Coenzyme A + PA(15:0/20:1(11Z)); catalyst: 1-acylglycerol-3-phosphate O-acyltransferase 1
5. Water + PA(15:0/20:1(11Z)) => DG(15:0/20:1(11Z)/0:0) + Phosphate; catalyst: Lipin 2
6. DG(15:0/20:1(11Z)/0:0) + Erucoyl-CoA => Coenzyme A + TG(15:0/20:1(11Z)/22:1(13Z)); catalyst: Diacylglycerol O-acyltransferase (Dgat1)

## Linked pathways
Glycolysis via Dihydroxyacetone phosphate